# Riboflavin metabolism - Winogradskyella sp. J14-2
KEGG pathway wij00740
Organism: Winogradskyella sp. J14-2 (Prokaryotes > Bacteria > Bacteroidota > Winogradskyella)
Projected from a reference pathway through KEGG orthologs, so not all of it need apply to this organism.
Class: Metabolism > Metabolism of cofactors and vitamins

## Riboflavin biosynthesis, plants and bacteria, GTP => riboflavin/FMN/FAD (module M00125, partly present)
Step 1: GTP => 2,5-Diamino-6-(5-phospho-D-ribosylamino)pyrimidin-4(3H)-one. GTP + 4 H2O <=> Formate + 2,5-Diamino-6-(5-phospho-D-ribosylamino)pyrimidin-4(3H)-one + 2 Orthophosphate (R00425, EC 3.5.4.25). Catalysed by 3,4-dihydroxy 2-butanone 4-phosphate synthase / GTP cyclohydrolase II: BWZ20_14780.
Step 2: 2,5-Diamino-6-(5-phospho-D-ribosylamino)pyrimidin-4(3H)-one => 5-Amino-6-(5'-phosphoribosylamino)uracil. 2,5-Diamino-6-(5-phospho-D-ribosylamino)pyrimidin-4(3H)-one + H2O <=> 5-Amino-6-(5'-phosphoribosylamino)uracil + Ammonia (R03459, EC 3.5.4.26). Catalysed by diaminohydroxyphosphoribosylaminopyrimidine deaminase / 5-amino-6-(5-phosphoribosylamino)uracil reductase: BWZ20_03700.
Step 3: 5-Amino-6-(5'-phosphoribosylamino)uracil => 5-Amino-6-(5'-phospho-D-ribitylamino)uracil. 5-Amino-6-(5'-phospho-D-ribitylamino)uracil + NADP+ <=> 5-Amino-6-(5'-phosphoribosylamino)uracil + NADPH + H+ (R03458, EC 1.1.1.193). Catalysed by diaminohydroxyphosphoribosylaminopyrimidine deaminase / 5-amino-6-(5-phosphoribosylamino)uracil reductase: BWZ20_03700.
Step 4: 5-Amino-6-(5'-phospho-D-ribitylamino)uracil => 5-Amino-6-(1-D-ribitylamino)uracil. Reaction R07280. No gene is listed for this step.
Step 5: New starting compound: D-Ribulose 5-phosphate => L-3,4-Dihydroxybutan-2-one 4-phosphate. D-Ribulose 5-phosphate <=> L-3,4-Dihydroxybutan-2-one 4-phosphate + Formate (R07281, EC 4.1.99.12). Catalysed by 3,4-dihydroxy 2-butanone 4-phosphate synthase / GTP cyclohydrolase II: BWZ20_14780.
Step 6: 5-Amino-6-(1-D-ribitylamino)uracil + L-3,4-Dihydroxybutan-2-one 4-phosphate => 6,7-Dimethyl-8-(D-ribityl)lumazine. 5-Amino-6-(1-D-ribitylamino)uracil + L-3,4-Dihydroxybutan-2-one 4-phosphate <=> 6,7-Dimethyl-8-(D-ribityl)lumazine + 2 H2O + Orthophosphate (R04457, EC 2.5.1.78). Catalysed by 6,7-dimethyl-8-ribityllumazine synthase: BWZ20_13400.
Step 7: 6,7-Dimethyl-8-(D-ribityl)lumazine => Riboflavin. 2 6,7-Dimethyl-8-(D-ribityl)lumazine <=> Riboflavin + 5-Amino-6-(1-D-ribitylamino)uracil (R00066, EC 2.5.1.9). Catalysed by riboflavin synthase: BWZ20_08930.
Step 8: Riboflavin => FMN. ATP + Riboflavin <=> ADP + FMN (R00549, EC 2.7.1.26). Catalysed by riboflavin kinase / FMN adenylyltransferase: BWZ20_08025.
Step 9: FMN => FAD. ATP + FMN <=> Diphosphate + FAD (R00161, EC 2.7.7.2). Catalysed by riboflavin kinase / FMN adenylyltransferase: BWZ20_08025.
